A KEGG organism pathway
Organism: Shewanella sp. Pdp11 (Prokaryotes > Bacteria > other Gammaproteobacteria > Shewanella)
Projected from a reference pathway through KEGG orthologs, so not all of it need apply to this organism.
Only part of this genome's gene assignments is listed here.

[Reaction sequence 1 (genes listed for only part of it)]
Step 1: Oxaloacetate + Acetyl-CoA <=> Citrate. Citrate + CoA <=> Acetyl-CoA + H2O + Oxaloacetate (R00351, EC 2.3.3.1). Catalysed by citrate synthase: gltA (AYJ58_14845).
Step 2: Citrate => Isocitrate. Reaction R01325 then R01900 or R01324.
Step 3: Isocitrate => 2-Oxoglutarate. Isocitrate + NADP+ <=> Oxalosuccinate + NADPH + H+ (R01899, EC 1.1.1.42). Catalysed by isocitrate dehydrogenase: AYJ58_14625. Then: Oxalosuccinate <=> 2-Oxoglutarate + CO2 (R00268, EC 1.1.1.42). Catalysed by isocitrate dehydrogenase: AYJ58_14625. Alternatively: Isocitrate + NADP+ <=> 2-Oxoglutarate + CO2 + NADPH + H+ (R00267, EC 1.1.1.42). Catalysed by isocitrate dehydrogenase: AYJ58_14625.

[Reaction sequence 2 (genes listed for only part of it)]
Step 1: 3-Phospho-D-glycerate => 3-Phosphonooxypyruvate. Reaction R01513.
Step 2: 3-Phosphonooxypyruvate => O-Phospho-L-serine. O-Phospho-L-serine + 2-Oxoglutarate <=> 3-Phosphonooxypyruvate + L-Glutamate (R04173, EC 2.6.1.52). Catalysed by phosphoserine aminotransferase: AYJ58_13710.
Step 3: O-Phospho-L-serine => L-Serine. O-Phospho-L-serine + H2O <=> L-Serine + Orthophosphate (R00582, EC 3.1.3.3). Catalysed by phosphoserine phosphatase: AYJ58_18505.

[Reaction sequence 3 (genes listed for only part of it)]
Step 1: Phosphoenolpyruvate => Oxaloacetate. Orthophosphate + Oxaloacetate <=> H2O + Phosphoenolpyruvate + CO2 (R00345, EC 4.1.1.31). Catalysed by phosphoenolpyruvate carboxylase: AYJ58_04025.
Step 2: Oxaloacetate <=> L-Aspartate. Reaction R00355.
Step 3: L-Aspartate <=> Oxaloacetate. Reaction R00355.
Step 4: Oxaloacetate => Phosphoenolpyruvate. ATP + Oxaloacetate <=> ADP + Phosphoenolpyruvate + CO2 (R00341, EC 4.1.1.49). Catalysed by phosphoenolpyruvate carboxykinase (ATP): AYJ58_02020.

[Further reactions]
3-Hydroxypropionyl-CoA => Propenoyl-CoA. 3-Hydroxypropionyl-CoA <=> Propenoyl-CoA + H2O (R03045, EC 4.2.1.17). Catalysed by 3-hydroxyacyl-CoA dehydrogenase / enoyl-CoA hydratase / 3-hydroxybutyryl-CoA epimerase: fadJ (AYJ58_16085); 3-hydroxyacyl-CoA dehydrogenase / enoyl-CoA hydratase / 3-hydroxybutyryl-CoA epimerase / enoyl-CoA isomerase: fadB (AYJ58_02675).
Succinate <=> Fumarate. Quinone + Succinate <=> Hydroquinone + Fumarate (R02164, EC 1.3.5.1). Catalysed by succinate dehydrogenase flavoprotein subunit: sdhA (AYJ58_14830); succinate dehydrogenase iron-sulfur subunit: sdhB (AYJ58_14825); succinate dehydrogenase membrane anchor subunit: sdhD (AYJ58_14835).
Fumarate <=> (S)-Malate. (S)-Malate <=> Fumarate + H2O (R01082, EC 4.2.1.2). Catalysed by fumarate hydratase, class I: AYJ58_12205; fumarate hydratase, class II: fumC (AYJ58_05445).
Crotonoyl-CoA <=> (S)-3-Hydroxybutanoyl-CoA. (S)-3-Hydroxybutanoyl-CoA <=> Crotonoyl-CoA + H2O (R03026, EC 4.2.1.17). Catalysed by 3-hydroxyacyl-CoA dehydrogenase / enoyl-CoA hydratase / 3-hydroxybutyryl-CoA epimerase: fadJ; 3-hydroxyacyl-CoA dehydrogenase / enoyl-CoA hydratase / 3-hydroxybutyryl-CoA epimerase / enoyl-CoA isomerase: fadB.
(S)-3-Hydroxybutanoyl-CoA <=> Acetoacetyl-CoA. (S)-3-Hydroxybutanoyl-CoA + NAD+ <=> Acetoacetyl-CoA + NADH + H+ (R01975, EC 1.1.1.35). Catalysed by 3-hydroxyacyl-CoA dehydrogenase / enoyl-CoA hydratase / 3-hydroxybutyryl-CoA epimerase: fadJ; 3-hydroxyacyl-CoA dehydrogenase / enoyl-CoA hydratase / 3-hydroxybutyryl-CoA epimerase / enoyl-CoA isomerase: fadB.
Succinate <=> Succinyl-CoA. ATP + Succinate + CoA <=> ADP + Orthophosphate + Succinyl-CoA (R00405, EC 6.2.1.5). Catalysed by succinyl-CoA synthetase beta subunit: sucC (AYJ58_14810).
3-Phospho-D-glyceroyl phosphate <=> D-Glyceraldehyde 3-phosphate. D-Glyceraldehyde 3-phosphate + Orthophosphate + NAD+ <=> 3-Phospho-D-glyceroyl phosphate + NADH + H+ (R01061, EC 1.2.1.12). Catalysed by glyceraldehyde 3-phosphate dehydrogenase (phosphorylating): AYJ58_12810.
2-Phospho-D-glycerate <=> Phosphoenolpyruvate. 2-Phospho-D-glycerate <=> Phosphoenolpyruvate + H2O (R00658, EC 4.2.1.11). Catalysed by enolase 1/2/3: eno (AYJ58_18055).
Phosphoenolpyruvate => Pyruvate. ATP + Pyruvate <=> ADP + Phosphoenolpyruvate (R00200, EC 2.7.1.40). Catalysed by pyruvate kinase: AYJ58_12675.
Glycine => L-Serine. 5,10-Methylenetetrahydrofolate + Glycine + H2O <=> Tetrahydrofolate + L-Serine (R00945, EC 2.1.2.1). Catalysed by glycine hydroxymethyltransferase: glyA (AYJ58_18190).
Glycine => Ammonia. Glycine + Tetrahydrofolate + NAD+ <=> 5,10-Methylenetetrahydrofolate + Ammonia + CO2 + NADH + H+ (R01221, EC 1.4.1.27). Catalysed by glycine cleavage system T protein (aminomethyltransferase): gcvT (AYJ58_20815).
5,10-Methylenetetrahydrofolate => 5-Methyltetrahydrofolate. 5-Methyltetrahydrofolate + NAD+ <=> 5,10-Methylenetetrahydrofolate + NADH + H+ (R07168, EC 1.5.1.54). Catalysed by methylenetetrahydrofolate reductase (NADH): metF (AYJ58_05560).
3-Oxopropanoate => Acetyl-CoA. 3-Oxopropanoate + CoA + NAD+ <=> Acetyl-CoA + CO2 + NADH + H+ (R00705, EC 1.2.1.18, 1.2.1.27). Catalysed by malonate-semialdehyde dehydrogenase (acetylating) / methylmalonate-semialdehyde dehydrogenase: AYJ58_08365.
3-Oxopropanoate => Acetyl-CoA. 3-Oxopropanoate + CoA + NADP+ <=> Acetyl-CoA + CO2 + NADPH + H+ (R00706, EC 1.2.1.18). Catalysed by malonate-semialdehyde dehydrogenase (acetylating) / methylmalonate-semialdehyde dehydrogenase: AYJ58_08365.
[Protein]-S8-aminomethyldihydrolipoyllysine + Tetrahydrofolate <=> Dihydrolipoylprotein + 5,10-Methylenetetrahydrofolate + Ammonia (R04125, EC 2.1.2.10). Catalysed by glycine cleavage system T protein (aminomethyltransferase): gcvT.
Pyruvate => Acetyl-CoA. Pyruvate + CoA + NAD+ <=> Acetyl-CoA + CO2 + NADH + H+ (R00209, EC 1.2.1.104). Catalysed by pyruvate dehydrogenase E1 component: aceE (AYJ58_04840); pyruvate dehydrogenase E2 component (dihydrolipoyllysine-residue acetyltransferase): aceF (AYJ58_04845).
Formate => CO2. Formate + NAD+ <=> H+ + CO2 + NADH (R00519, EC 1.17.1.9). Catalysed by formate dehydrogenase subunit gamma: AYJ58_03930.
D-Gluconic acid => 6-Phospho-D-gluconate. ATP + D-Gluconic acid <=> ADP + 6-Phospho-D-gluconate (R01737, EC 2.7.1.12). Catalysed by gluconokinase: idnK (AYJ58_04210).

[Other genes on the map]
prpB (AYJ58_04390): methylisocitrate lyase [K03417; EC 4.1.3.30]

This pathway is Carbon metabolism - Shewanella sp. Pdp11.
KEGG pathway shep01200
Class: Pathway map

[Modules complete in this genome]
Citrate cycle, first carbon oxidation, oxaloacetate => 2-oxoglutarate (M00010)
Citrate cycle, second carbon oxidation, 2-oxoglutarate => oxaloacetate (M00011)
Glyoxylate cycle (M00012)
Glycolysis, core module involving three-carbon compounds (M00002)
Methylcitrate cycle (M00982)
